One subsystem of Bdivergens1802A (maureencarey/paradigm), a genome-scale metabolic model of an organism or community that the file does not name: 6 reactions and 6 genes.
The model file names no subsystems; reactions are grouped by the subsystem or pathway that their identifiers have in BiGG, VMH, KEGG or MetaCyc, so a group may be only a fragment of its pathway.

- Glycine + H+ + Lipoylprotein => S Aminomethyldihydrolipoylprotein + CO2 in the cytoplasm. Glycine-cleavage complex (EC 1.4.4.2), encoded by Bdiv_005780c-t42_1-p1.
- Dihydrolipoyl carrier protein LarG + NAD+ => H+ + Lipoyl carrier protein LarG + NADH in the cytoplasm. Dihydrolipoamide dehydrogenase, encoded by Bdiv_005780c-t42_1-p1.
- 2-Oxobutanoate + CoA + NAD+ => CO2 + NADH + Propanoyl-CoA in the cytoplasm. 2-Oxobutanoate dehydrogenase, cytosolic, encoded by (Bdiv_005780c-t42_1-p1 and Bdiv_020830c-t42_1-p1 and Bdiv_031210-t42_1-p1 and Bdiv_033400-t42_1-p1) or (Bdiv_020830c-t42_1-p1 and Bdiv_031210-t42_1-p1 and Bdiv_033400-t42_1-p1).
- Oxidized ferredoxin + Glycolate => Reduced ferredoxin + Glyoxylate in the cytoplasm. Glycolate dehydrogenase, encoded by Bdiv_013960c-t42_1-p1.
- Glycine + H+ + Lipoamide => S aminomethyldihydrolipoamide + CO2 in the cytoplasm. Glycine cleavage complex  lipoamide   mitochondrial (EC 1.4.4.2), encoded by Bdiv_001910-t42_1-p1 and Bdiv_005780c-t42_1-p1.
- S aminomethyldihydrolipoamide + 5,6,7,8-Tetrahydrofolate => Dihydrolipoamide + 5,10-Methylenetetrahydrofolate + Ammonium in the cytoplasm. GCC2 (EC 2.1.2.10), no gene assigned.

Subsystem: Glycine, serine and threonine metabolism